Nucleotide excision repair - Bacillus cereus Q1
KEGG pathway bcq03420
Organism: Bacillus cereus Q1 (Prokaryotes > Bacteria > Bacilli > Bacillus)
Projected from a reference pathway through KEGG orthologs, so not all of it need apply to this organism.
Class: Genetic Information Processing > Replication and repair

[Genes]
- mfd (BCQ_0060): transcription-repair coupling factor [K03723; EC 5.6.2.4]
- uvrA (BCQ_4988): excinuclease ABC, [K03701]
- uvrB (BCQ_4989): UvrABC system protein [K03702]
- uvrC (BCQ_4328): excinuclease ABC, subunit [K03703]
